One subsystem of AGORA2 Salmonella enterica subsp enterica serovar Montevideo str 4441 H, a genome-scale metabolic model of Salmonella enterica subsp enterica serovar Montevideo str 4441 H, version 2.01: 23 reactions and 21 genes.

1. Carbamoyl-Phosphate Synthase (Glutamine-Hydrolysing), EC 6.3.5.5
   2 ATP + L-glutamine + H2O + Bicarbonate -> 2 ADP + Carbamoyl phosphate + L-glutamate + 2 H+ + phosphate  (cytosol)
   Genes: 766761.3.3761_4.peg or 766761.3.3762_1.peg

2. aspartate carbamoyltransferase, EC 2.1.3.2
   L-aspartate + Carbamoyl phosphate -> N-Carbamoyl-L-aspartate + H+ + phosphate  (cytosol)
   Genes: 766761.3.1799_5.peg

3. Dihydroorotase, EC 3.5.2.3
   (S)-dihydroorotate + H2O <-> N-Carbamoyl-L-aspartate + H+  (cytosol)
   Genes: 766761.3.121_6.peg

4. CTP Synthase (Glutamine), EC 6.3.4.2
   ATP + L-glutamine + H2O + UTP -> ADP + CTP + L-glutamate + 2 H+ + phosphate  (cytosol)
   Genes: 766761.3.43_19.peg

5. dihydoorotic acid dehydrogenase (quinone8), EC 1.3.5.2
   (S)-dihydroorotate + Ubiquinone-8 -> Orotate + Ubiquinol-8  (cytosol)
   Genes: 766761.3.3610_12.peg

6. Orotidine-5-phosphate pyrophosphate phosphoribosyltransferase, EC 2.4.2.10
   Orotate + 5-Phospho-alpha-D-ribose 1-diphosphate -> Orotidine 5-phosphate + Diphosphate  (cytosol)
   Genes: 766761.3.2986_13.peg

7. Orotidine-5-Phosphate Decarboxylase, EC 4.1.1.23
   H+ + Orotidine 5-phosphate -> CO2 + UMP  (cytosol)
   Genes: 766761.3.2117_14.peg

8. dihydroorotic acid (menaquinone-8), EC 1.3.5.2
   (S)-dihydroorotate + Menaquinone 8 -> Menaquinol 8 + Orotate  (cytosol)
   Genes: 766761.3.3610_12.peg

9. Uridine Kinase (ATP:Uridine), EC 2.7.1.213, 2.7.1.48
   ATP + Uridine -> ADP + H+ + UMP  (cytosol)
   Genes: SEEM41H_RS14485 or WP_000132082.1 or (WP_000806779.1 or SEEM41H_RS00095)

10. cytidine kinase (dCTP:Cytidine), EC 2.7.1.48
   Cytidine + dCTP -> CMP + dCDP + H+  (cytosol)
   Genes: SEEM41H_RS14485 or (WP_000806779.1 or SEEM41H_RS00095)

11. cytidine kinase (dUTP:Cytidine), EC 2.7.1.48
   Cytidine + dUTP -> CMP + dUDP + H+  (cytosol)
   Genes: SEEM41H_RS14485 or (WP_000806779.1 or SEEM41H_RS00095)

12. cytidine kinase (dATP:Cytidine), EC 2.7.1.48
   Cytidine + dATP -> CMP + dADP + H+  (cytosol)
   Genes: SEEM41H_RS14485 or (WP_000806779.1 or SEEM41H_RS00095)

13. cytidine kinase (dGTP:Cytidine), EC 2.7.1.48
   Cytidine + dGTP -> CMP + dGDP + H+  (cytosol)
   Genes: SEEM41H_RS14485 or (SEEM41H_RS00095 or WP_000806779.1)

14. cytidine kinase (dTTP:Cytidine), EC 2.7.1.48
   Cytidine + dTTP -> CMP + dTDP + H+  (cytosol)
   Genes: SEEM41H_RS14485 or (SEEM41H_RS00095 or WP_000806779.1)

15. uridine kinase (GTP:Uridine), EC 2.7.1.48
   GTP + Uridine -> GDP + H+ + UMP  (cytosol)
   Genes: SEEM41H_RS14485 or WP_000132082.1 or (WP_000806779.1 or SEEM41H_RS00095)

16. uridine kinase (ITP:Uridine), EC 2.7.1.48
   ITP(3-) + Uridine -> H+ + IDP(3-) + UMP  (cytosol)
   Genes: SEEM41H_RS14485 or WP_000132082.1 or (SEEM41H_RS00095 or WP_000806779.1)

17. uridine kinase (UTP:Uridine), EC 2.7.1.48
   Uridine + UTP -> H+ + UDP + UMP  (cytosol)
   Genes: SEEM41H_RS14485 or (SEEM41H_RS00095 or WP_000806779.1)

18. uridine kinase (dCTP:Uridine), EC 2.7.1.48
   dCTP + Uridine -> dCDP + H+ + UMP  (cytosol)
   Genes: SEEM41H_RS14485 or (WP_000806779.1 or SEEM41H_RS00095)

19. uridine kinase (dUTP:Uridine), EC 2.7.1.48
   dUTP + Uridine -> dUDP + H+ + UMP  (cytosol)
   Genes: SEEM41H_RS14485 or (SEEM41H_RS00095 or WP_000806779.1)

20. uridine kinase (dATP:Uridine), EC 2.7.1.48
   dATP + Uridine -> dADP + H+ + UMP  (cytosol)
   Genes: SEEM41H_RS14485 or (WP_000806779.1 or SEEM41H_RS00095)

21. uridine kinase (dGTP:Uridine), EC 2.7.1.48
   dGTP + Uridine -> dGDP + H+ + UMP  (cytosol)
   Genes: SEEM41H_RS14485 or (WP_000806779.1 or SEEM41H_RS00095)

22. uridine kinase (dTTP:Uridine), EC 2.7.1.48
   dTTP + Uridine -> dTDP + H+ + UMP  (cytosol)
   Genes: SEEM41H_RS14485 or (WP_000806779.1 or SEEM41H_RS00095)

23. yUMP synthetase, EC 4.2.1.70
   alpha-D-Ribose 5-phosphate + uracil <-> H2O + Pseudouridine 5-phosphate  (cytosol)
   Genes: (SEEM41H_RS02345 and SEEM41H_RS05550) or (SEEM41H_RS16605 and SEEM41H_RS18730 and (SEEM41H_RS20730 or WP_000079132.1) and SEEM41H_RS10515 and SEEM41H_RS01905 and SEEM41H_RS00730)

Subsystem: Pyrimidine synthesis